Transport, lysosomal in Homo sapiens
Subsystem of ecModel (SysBioChalmers/EnzymeConstrained_humanModels), a genome-scale metabolic model of Homo sapiens. It holds 139 reactions and 19 genes.
The model file names no subsystems; reactions are grouped by the subsystem or pathway that their identifiers have in BiGG, VMH, KEGG or MetaCyc, so a group may be only a fragment of its pathway.

1. HMR_3987
   chitobiose [extracellular] => chitobiose [lysosome]

2. HMR_4907
   ADP [lysosome] + ATP [cytosol] => ADP [cytosol] + ATP [lysosome]

3. HMR_5047
   Pi [lysosome] => Pi [cytosol]
   Genes: SLC25A19

4. HMR_5048
   arginine [lysosome] => arginine [cytosol]
   Genes: SLC36A1

5. HMR_5049
   asparagine [lysosome] => asparagine [cytosol]
   Genes: SLC36A1

6. HMR_5050
   aspartate [lysosome] => aspartate [cytosol]
   Genes: SLC36A1

7. HMR_5051
   cysteine [lysosome] => cysteine [cytosol]
   Genes: SLC36A1

8. HMR_5052
   glutamine [lysosome] => glutamine [cytosol]
   Genes: SLC36A1

9. HMR_5054
   histidine [lysosome] => histidine [cytosol]
   Genes: SLC36A1

10. HMR_5055
   leucine [lysosome] => leucine [cytosol]
   Genes: SLC36A1

11. HMR_5056
   lysine [lysosome] => lysine [cytosol]
   Genes: SLC36A1

12. HMR_5057
   methionine [lysosome] => methionine [cytosol]
   Genes: SLC36A1

13. HMR_5058
   phenylalanine [lysosome] => phenylalanine [cytosol]
   Genes: SLC36A1

14. HMR_5060
   serine [lysosome] => serine [cytosol]
   Genes: SLC36A1

15. HMR_5061
   tryptophan [lysosome] => tryptophan [cytosol]
   Genes: SLC36A1

16. HMR_5062
   tyrosine [lysosome] => tyrosine [cytosol]
   Genes: OCA2 or SLC36A1

17. HMR_5063
   valine [lysosome] => valine [cytosol]
   Genes: SLC36A1

18. HMR_5065
   isoleucine [lysosome] => isoleucine [cytosol]
   Genes: SLC36A1

19. HMR_5066
   threonine [lysosome] => threonine [cytosol]
   Genes: SLC36A1

20. HMR_5067
   glutamate [lysosome] => glutamate [cytosol]
   Genes: SLC36A1

21. HMR_5199
   antichymotrypsin [extracellular] => antichymotrypsin [lysosome]

22. HMR_5201
   antitrypsin [extracellular] => antitrypsin [lysosome]

23. HMR_5204
   apoA1 [extracellular] => apoA1 [lysosome]

24. HMR_5214
   haptoglobin [extracellular] => haptoglobin [lysosome]

25. HMR_7224
   heparan sulfate proteoglycan [extracellular] => heparan sulfate proteoglycan [lysosome]

26. HMR_7374
   keratan sulfate I [extracellular] => keratan sulfate I [lysosome]

27. HMR_7454
   keratan sulfate II (core 2-linked) [extracellular] => keratan sulfate II (core 2-linked) [lysosome]

28. HMR_7483
   keratan sulfate II (core 4-linked) [extracellular] => keratan sulfate II (core 4-linked) [lysosome]

29. HMR_7500
   chondroitin sulfate A (GalNAc4S-GlcA) proteoglycan [extracellular] => chondroitin sulfate A (GalNAc4S-GlcA) proteoglycan [lysosome]

30. HMR_7512
   chondroitin sulfate B - dermatan sulfate (IdoA2S-GalNAc4S) proteoglycan [extracellular] => chondroitin sulfate B - dermatan sulfate (IdoA2S-GalNAc4S) proteoglycan [lysosome]

31. HMR_7524
   chondroitin sulfate C (GalNAc6S-GlcA) proteoglycan [extracellular] => chondroitin sulfate C (GalNAc6S-GlcA) proteoglycan [lysosome]

32. HMR_7540
   chondroitin sulfate D (GlcNAc6S-GlcA2S) proteoglycan [extracellular] => chondroitin sulfate D (GlcNAc6S-GlcA2S) proteoglycan [lysosome]

33. HMR_7556
   chondroitin sulfate E (GalNAc4,6diS-GlcA) proteoglycan [extracellular] => chondroitin sulfate E (GalNAc4,6diS-GlcA) proteoglycan [lysosome]

34. HMR_7570
   hyaluronate [extracellular] => hyaluronate [lysosome]

35. HMR_7581
   PA6 [extracellular] => PA6 [lysosome]

36. HMR_7584
   n2m2nmasn [extracellular] => n2m2nmasn [lysosome]

37. HMR 7711
   AMP [cytosol] => AMP [lysosome]

38. HMR 7720
   CMP [cytosol] => CMP [lysosome]

39. HMR_7730
   CoA [cytosol] => CoA [lysosome]

40. HMR_7762
   H2O2 [cytosol] => H2O2 [lysosome]

41. HMR_7799
   ATP [cytosol] + 4 H+ [cytosol] + H2O [cytosol] => ADP [cytosol] + 4 H+ [lysosome] + Pi [cytosol]
   Genes: ATP6V0A1 or ATP6V1H or ATP6AP1 or ATP6V0A4 or TCIRG1 or ATP6V0B or ATP6V0D2 or ATP6V0D1 or ATP6V0A2 or ATP6V0C

42. HMR_7924
   10-formyl-THF-glu(7) [cytosol] => 10-formyl-THF-glu(7) [lysosome]

43. HMR_8125
   heptaglutamyl-folate(DHF) [cytosol] => heptaglutamyl-folate(DHF) [lysosome]

44. HMR_8127
   heptaglutamyl-folate(THF) [cytosol] => heptaglutamyl-folate(THF) [lysosome]

45. V-Type ATPase, H+ Transporting, Lysosomal, EC 3.6.3.14
   ATP [cytosol] + H2O [cytosol] => ADP [cytosol] + H+ [lysosome] + Pi [cytosol]

46. Transport of L-Histidine by Hpt3 Or Hpt4 Peptide Transporters
   H+ [lysosome] + histidine [lysosome] => H+ [cytosol] + histidine [cytosol]
   Genes: SLC15A3 or SLC15A4

47. (reversible)
   AMP [lysosome] => AMP [cytosol]

48. (reversible)
   CMP [lysosome] => CMP [cytosol]

49. (reversible)
   CoA [lysosome] => CoA [cytosol]

50. (reversible)
   H2O2 [lysosome] => H2O2 [cytosol]

51. HMR 0831
   GM1 [cytosol] => GM1 [lysosome]

52. (reversible)
   GM1 [lysosome] => GM1 [cytosol]

53. HMR 0913
   psychosine [cytosol] => psychosine [lysosome]

54. (reversible)
   psychosine [lysosome] => psychosine [cytosol]

55. HMR_0929
   PAPS [cytosol] => PAPS [lysosome]

56. (reversible)
   PAPS [lysosome] => PAPS [cytosol]

57. HMR_1917
   cholesterol [cytosol] => cholesterol [lysosome]
   Genes: HDLBP or NPC1

58. (reversible)
   cholesterol [lysosome] => cholesterol [cytosol]
   Genes: HDLBP or NPC1

59. HMR_5053
   glycine [lysosome] => glycine [cytosol]
   Genes: SLC36A1

60. Transport of Glycine   via Proton Symport, Reversible, Lysosomal (reversible), EC 2.7.1.31
   glycine [cytosol] + H+ [cytosol] => glycine [lysosome] + H+ [lysosome]
   Genes: SLC36A1

61. Transport of Glycine   via Proton Symport, Reversible, Lysosomal, EC 2.7.1.31
   glycine [lysosome] + H+ [lysosome] => glycine [cytosol] + H+ [cytosol]
   Genes: SLC36A1

62. HMR_5059
   proline [lysosome] => proline [cytosol]
   Genes: SLC36A1

63. Transport of L-Proline   via Proton Symport, Reversible, Lysosomal (reversible), EC 1.14.11.2
   H+ [cytosol] + proline [cytosol] => H+ [lysosome] + proline [lysosome]
   Genes: SLC36A1

64. Transport of L-Proline   via Proton Symport, Reversible, Lysosomal, EC 1.14.11.2
   H+ [lysosome] + proline [lysosome] => H+ [cytosol] + proline [cytosol]
   Genes: SLC36A1

65. HMR_5064
   alanine [lysosome] => alanine [cytosol]
   Genes: SLC36A1

66. L-Alanine Reversible Transport via Proton Symport, Lysosomal (reversible)
   alanine [cytosol] + H+ [cytosol] => alanine [lysosome] + H+ [lysosome]
   Genes: SLC36A1

67. L-Alanine Reversible Transport via Proton Symport, Lysosomal
   alanine [lysosome] + H+ [lysosome] => alanine [cytosol] + H+ [cytosol]
   Genes: SLC36A1

68. HMR_7196
   H+ [cytosol] + N-acetylneuraminate [cytosol] => H+ [lysosome] + N-acetylneuraminate [lysosome]
   Genes: SLC17A5

69. (reversible)
   H+ [lysosome] + N-acetylneuraminate [lysosome] => H+ [cytosol] + N-acetylneuraminate [cytosol]
   Genes: SLC17A5

70. HMR_7710
   adenine [cytosol] => adenine [lysosome]
   Genes: SLC29A3

71. Adenine Faciliated Transport from Lysosome
   adenine [lysosome] => adenine [cytosol]
   Genes: SLC29A3

72. Adenine Faciliated Transport from Lysosome (reversible)
   adenine [cytosol] => adenine [lysosome]
   Genes: SLC29A3

73. (reversible)
   adenine [lysosome] => adenine [cytosol]
   Genes: SLC29A3

74. HMR_7714
   adenosine [cytosol] => adenosine [lysosome]
   Genes: SLC29A3

75. Adenosine Faciliated Transport from Lysosome
   adenosine [lysosome] => adenosine [cytosol]
   Genes: SLC29A3

76. Adenosine Faciliated Transport from Lysosome (reversible)
   adenosine [cytosol] => adenosine [lysosome]
   Genes: SLC29A3

77. (reversible)
   adenosine [lysosome] => adenosine [cytosol]
   Genes: SLC29A3

78. HMR 7715
   UMP [cytosol] => UMP [lysosome]

79. (reversible)
   UMP [lysosome] => UMP [cytosol]

80. HMR_7718
   uridine [cytosol] => uridine [lysosome]
   Genes: SLC29A3

81. Uridine Faciliated Transport from Lysosome, EC 2.7.4.14
   uridine [lysosome] => uridine [cytosol]
   Genes: SLC29A3

82. Uridine Faciliated Transport from Lysosome (reversible), EC 2.7.4.14
   uridine [cytosol] => uridine [lysosome]
   Genes: SLC29A3

83. (reversible)
   uridine [lysosome] => uridine [cytosol]
   Genes: SLC29A3

84. HMR_7722
   cytidine [cytosol] => cytidine [lysosome]
   Genes: SLC29A3

85. Cytidine Faciliated Transport from Lysosome
   cytidine [lysosome] => cytidine [cytosol]
   Genes: SLC29A3

86. Cytidine Faciliated Transport from Lysosome (reversible)
   cytidine [cytosol] => cytidine [lysosome]
   Genes: SLC29A3

87. (reversible)
   cytidine [lysosome] => cytidine [cytosol]
   Genes: SLC29A3

88. HMR 7724
   dTMP [cytosol] => dTMP [lysosome]

89. (reversible)
   dTMP [lysosome] => dTMP [cytosol]

90. HMR_7726
   thymidine [cytosol] => thymidine [lysosome]
   Genes: SLC29A3

91. Thymidine Faciliated Transport from Lysosome
   thymidine [lysosome] => thymidine [cytosol]
   Genes: SLC29A3

92. Thymidine Faciliated Transport from Lysosome (reversible)
   thymidine [cytosol] => thymidine [lysosome]
   Genes: SLC29A3

93. (reversible)
   thymidine [lysosome] => thymidine [cytosol]
   Genes: SLC29A3

94. HMR 7727
   GMP [cytosol] => GMP [lysosome]

95. (reversible)
   GMP [lysosome] => GMP [cytosol]

96. HMR_7729
   guanosine [cytosol] => guanosine [lysosome]
   Genes: SLC29A3

97. Guanosine Faciliated Transport from Lysosome
   guanosine [lysosome] => guanosine [cytosol]
   Genes: SLC29A3

98. Guanosine Faciliated Transport from Lysosome (reversible)
   guanosine [cytosol] => guanosine [lysosome]
   Genes: SLC29A3

99. (reversible)
   guanosine [lysosome] => guanosine [cytosol]
   Genes: SLC29A3

100. HMR_8200
   alpha-GalNAc-globoside [cytosol] => alpha-GalNAc-globoside [lysosome]

101. (reversible)
   alpha-GalNAc-globoside [lysosome] => alpha-GalNAc-globoside [cytosol]

102. HMR_8208
   sulfatide galactocerebroside [cytosol] => sulfatide galactocerebroside [lysosome]

103. (reversible)
   sulfatide galactocerebroside [lysosome] => sulfatide galactocerebroside [cytosol]

104. HMR_8216
   digalactosylceramide [cytosol] => digalactosylceramide [lysosome]

105. (reversible)
   digalactosylceramide [lysosome] => digalactosylceramide [cytosol]

106. HMR_8355
   4-aminobutyrate [cytosol] + H+ [cytosol] => 4-aminobutyrate [lysosome] + H+ [lysosome]
   Genes: SLC36A1

107. 4-Aminobutyrate Reversible Transport in via Proton Symport, Lysosomal
   4-aminobutyrate [lysosome] + H+ [lysosome] => 4-aminobutyrate [cytosol] + H+ [cytosol]
   Genes: SLC36A1

108. 4-Aminobutyrate Reversible Transport in via Proton Symport, Lysosomal (reversible)
   4-aminobutyrate [cytosol] + H+ [cytosol] => 4-aminobutyrate [lysosome] + H+ [lysosome]
   Genes: SLC36A1

109. (reversible)
   4-aminobutyrate [lysosome] + H+ [lysosome] => 4-aminobutyrate [cytosol] + H+ [cytosol]
   Genes: SLC36A1

110. HMR 8590
   maltotriose [cytosol] => maltotriose [lysosome]

111. (reversible)
   maltotriose [lysosome] => maltotriose [cytosol]

112. HMR_8688
   D-alanine [cytosol] + H+ [cytosol] => D-alanine [lysosome] + H+ [lysosome]
   Genes: SLC36A1

113. D-Alanine Transport via Proton Symport, Lysosomal, EC 2.7.1.107
   D-alanine [lysosome] + H+ [lysosome] => D-alanine [cytosol] + H+ [cytosol]
   Genes: SLC36A1

114. D-Alanine Transport via Proton Symport, Lysosomal (reversible), EC 2.7.1.107
   D-alanine [cytosol] + H+ [cytosol] => D-alanine [lysosome] + H+ [lysosome]
   Genes: SLC36A1

115. (reversible)
   D-alanine [lysosome] + H+ [lysosome] => D-alanine [cytosol] + H+ [cytosol]
   Genes: SLC36A1

116. HMR_8753
   methanol [cytosol] => methanol [lysosome]

117. (reversible)
   methanol [lysosome] => methanol [cytosol]

118. HMR_8887
   glucuronate [cytosol] + H+ [cytosol] => glucuronate [lysosome] + H+ [lysosome]
   Genes: SLC17A5

119. (reversible)
   glucuronate [lysosome] + H+ [lysosome] => glucuronate [cytosol] + H+ [cytosol]
   Genes: SLC17A5

120. HMR_8908
   H+ [cytosol] + L-iduronic acid [cytosol] => H+ [lysosome] + L-iduronic acid [lysosome]
   Genes: SLC17A5

121. (reversible)
   H+ [lysosome] + L-iduronic acid [lysosome] => H+ [cytosol] + L-iduronic acid [cytosol]
   Genes: SLC17A5

122. HMR_8928
   D-proline [cytosol] + H+ [cytosol] => D-proline [lysosome] + H+ [lysosome]
   Genes: SLC36A1

123. D-Proline Reversible Transport via Proton Symport, Lysosomal, EC 1.11.1.7
   D-proline [lysosome] + H+ [lysosome] => D-proline [cytosol] + H+ [cytosol]
   Genes: SLC36A1

124. D-Proline Reversible Transport via Proton Symport, Lysosomal (reversible), EC 1.11.1.7
   D-proline [cytosol] + H+ [cytosol] => D-proline [lysosome] + H+ [lysosome]
   Genes: SLC36A1

125. (reversible)
   D-proline [lysosome] + H+ [lysosome] => D-proline [cytosol] + H+ [cytosol]
   Genes: SLC36A1

126. Intracellular Transport of 1-Gamma-Linolenoyl-Cholesterol, Cholesterol-Ester (18:3, Delta 6, 9, 12)
   1-Gamma-Linolenoyl-Cholesterol, Cholesterol-Ester (18:3, Delta 6, 9, 12) [cytosol] => 1-Gamma-Linolenoyl-Cholesterol, Cholesterol-Ester (18:3, Delta 6, 9, 12) [lysosome]

127. Intracellular Transport of 1-Gamma-Linolenoyl-Cholesterol, Cholesterol-Ester (18:3, Delta 6, 9, 12) (reversible)
   1-Gamma-Linolenoyl-Cholesterol, Cholesterol-Ester (18:3, Delta 6, 9, 12) [lysosome] => 1-Gamma-Linolenoyl-Cholesterol, Cholesterol-Ester (18:3, Delta 6, 9, 12) [cytosol]

128. Intracellular Transport of 1-Linoleoyl-Cholesterol, Cholesterol-Ester (18:2, Delta 9, 12)
   1-Linoleoyl-Cholesterol, Cholesterol-Ester (18:2, Delta 9, 12) [cytosol] => 1-Linoleoyl-Cholesterol, Cholesterol-Ester (18:2, Delta 9, 12) [lysosome]

129. Intracellular Transport of 1-Linoleoyl-Cholesterol, Cholesterol-Ester (18:2, Delta 9, 12) (reversible)
   1-Linoleoyl-Cholesterol, Cholesterol-Ester (18:2, Delta 9, 12) [lysosome] => 1-Linoleoyl-Cholesterol, Cholesterol-Ester (18:2, Delta 9, 12) [cytosol]

130. Intracellular Transport of 1-Vaccenoyl-Cholesterol, Cholesterol-Ester (18:1, Delta 11)
   1-Vaccenoyl-Cholesterol, Cholesterol-Ester (18:1, Delta 11) [cytosol] => 1-Vaccenoyl-Cholesterol, Cholesterol-Ester (18:1, Delta 11) [lysosome]

131. Intracellular Transport of 1-Vaccenoyl-Cholesterol, Cholesterol-Ester (18:1, Delta 11) (reversible)
   1-Vaccenoyl-Cholesterol, Cholesterol-Ester (18:1, Delta 11) [lysosome] => 1-Vaccenoyl-Cholesterol, Cholesterol-Ester (18:1, Delta 11) [cytosol]

132. Intracellular Transport of 1-Timnodnoyl-Cholesterol, Cholesterol-Ester (20:5, Delta 5, 8, 11, 14, 17)
   1-Timnodnoyl-Cholesterol, Cholesterol-Ester (20:5, Delta 5,8,11,14,17) [cytosol] => 1-Timnodnoyl-Cholesterol, Cholesterol-Ester (20:5, Delta 5,8,11,14,17) [lysosome]

133. Intracellular Transport of 1-Timnodnoyl-Cholesterol, Cholesterol-Ester (20:5, Delta 5, 8, 11, 14, 17) (reversible)
   1-Timnodnoyl-Cholesterol, Cholesterol-Ester (20:5, Delta 5,8,11,14,17) [lysosome] => 1-Timnodnoyl-Cholesterol, Cholesterol-Ester (20:5, Delta 5,8,11,14,17) [cytosol]

134. Intracellular Transport of Cholesteryl Arachidonate, Cholesterol-Ester (20:4, Delta 5, 8, 11, 14)
   Cholesteryl Arachidonate, Cholesterol-Ester (20:4, Delta 5,8,11,14) [cytosol] => Cholesteryl Arachidonate, Cholesterol-Ester (20:4, Delta 5,8,11,14) [lysosome]

135. Intracellular Transport of Cholesteryl Arachidonate, Cholesterol-Ester (20:4, Delta 5, 8, 11, 14) (reversible)
   Cholesteryl Arachidonate, Cholesterol-Ester (20:4, Delta 5,8,11,14) [lysosome] => Cholesteryl Arachidonate, Cholesterol-Ester (20:4, Delta 5,8,11,14) [cytosol]

136. Intracellular Transport of Cholesteryl Docosahexanoate, Cholesterol-Ester (22:6, Delta 4, 7, 10, 13, 16, 19)
   Cholesteryl Docosahexanoate, Cholesterol-Ester (22:6, Delta 4,7,10,13,16,19) [cytosol] => Cholesteryl Docosahexanoate, Cholesterol-Ester (22:6, Delta 4,7,10,13,16,19) [lysosome]

137. Intracellular Transport of Cholesteryl Docosahexanoate, Cholesterol-Ester (22:6, Delta 4, 7, 10, 13, 16, 19) (reversible)
   Cholesteryl Docosahexanoate, Cholesterol-Ester (22:6, Delta 4,7,10,13,16,19) [lysosome] => Cholesteryl Docosahexanoate, Cholesterol-Ester (22:6, Delta 4,7,10,13,16,19) [cytosol]

138. Transport of Gd1B
   GD1b [cytosol] => GD1b [lysosome]

139. Transport of Gd1B  (reversible)
   GD1b [lysosome] => GD1b [cytosol]

Genes: HDLBP, NPC1, SLC25A19, SLC36A1, OCA2, SLC17A5, SLC29A3, ATP6V0A1, ATP6V1H, ATP6AP1, ATP6V0A4, TCIRG1, ATP6V0B, ATP6V0D2, ATP6V0D1, ATP6V0A2, ATP6V0C, SLC15A3, SLC15A4